UDP-N-acetyl-D-glucosamine biosynthesis I in an organism or community that the file does not name
Subsystem of akk_GCF_000020225.1 (Zhangjyfree/fast-mic-manuscript), a genome-scale metabolic model of an organism or community that the file does not name. It holds 4 reactions and 1 gene.

reaction | equation | compartment | EC | gene rule | PMID
rxn00558_c0: D-glucose-6-phosphate aldose-ketose-isomerase | D-glucose-6-phosphate <-> D-fructose-6-phosphate | cytosol | 5.3.1.9 | NC_010655_1_1985 | -
rxn02380_c0: beta-D-Glucose 6-phosphate ketol-isomerase | beta-D-Glucose 6-phosphate <-> D-fructose-6-phosphate | cytosol | 5.3.1.9 | NC_010655_1_1985 | -
rxn01977_c0: alpha-D-Glucose 6-phosphate ketol-isomerase | D-glucose-6-phosphate <-> beta-D-Glucose 6-phosphate | cytosol | 5.3.1.9 | NC_010655_1_1985 | -
rxn15364_c0: alpha-D-Glucose 6-phosphate ketol-isomerase | 6-O-phosphonato-alpha-D-glucopyranose <-> 6-O-phosphonato-beta-D-fructofuranose | cytosol | 5.3.1.9 | NC_010655_1_1985 | -